One subsystem of SRR9219897.asm1 (Gibbons-Lab/2021_microbiome_course_data), a genome-scale metabolic model of an organism or community that the file does not name: 8 reactions and 8 genes.
The model file names no subsystems; reactions are grouped by the subsystem or pathway that their identifiers have in BiGG, VMH, KEGG or MetaCyc, so a group may be only a fragment of its pathway.

1. 2 Methylprop 2 enoyl CoA  2 Methylbut 2 enoyl CoA, EC 4.2.1.17
   Trans-2-Methylbut-2-enoyl-CoA + H2O → (S)-3-Hydroxy-2-methylbutyryl-CoA  (cytosol)
   Rhea 31119, 31120; KEGG R04204; MetaNetX MNXR97894

2. 3 hydroxyacyl CoA dehydrogenase  2 Methylacetoacetyl CoA, EC 1.1.1.178, 1.1.1.35
   (S)-3-Hydroxy-2-methylbutyryl-CoA + Nicotinamide adenine dinucleotide ⇌ 2-Methyl-3-acetoacetyl-CoA + H+ + Nicotinamide adenine dinucleotide - reduced  (cytosol)
   Genes: k141_623_43
   Rhea 13281, 13282; KEGG R04203; MetaNetX MNXR100550

3. 2-Methylacetyl-CoA thiolase, EC 2.3.1.16, 2.3.1.9
   2-Methyl-3-acetoacetyl-CoA + Coenzyme A → Acetyl-CoA + Propanoyl-CoA  (cytosol)
   Genes: k141_182_1
   Rhea 30719, 30720; KEGG R00927; MetaNetX MNXR95195

4. Methylcrotonoyl-CoA carboxylase, EC 6.4.1.4
   3-Methylbut-2-enoyl-CoA + ATP + Bicarbonate → 3-Methylglutaconyl-CoA + ADP + H+ + Phosphate  (cytosol)
   Genes: k141_241_34 or k141_623_39
   KEGG R04138; MetaNetX MNXR101411

5. Methylglutaconyl-CoA hydratase, EC 4.2.1.18
   3-Methylglutaconyl-CoA + H2O ⇌ Hydroxymethylglutaryl CoA  (cytosol)
   MetaNetX MNXR101513

6. 2-oxoisovalerate dehydrogenase (acylating; 4-methyl-2-oxopentaoate), EC 1.2.1.25
   4-Methyl-2-oxopentanoate + Coenzyme A + Nicotinamide adenine dinucleotide ⇌ CO2 + Isovaleryl-CoA + Nicotinamide adenine dinucleotide - reduced  (cytosol)
   Genes: k141_623_115 or (k141_623_113 and k141_623_114 and k141_623_115) or (k141_623_113 and k141_623_115 and k141_623_116) or (k141_623_114 and k141_623_115 and k141_623_116) or (k141_623_113 and k141_623_114 and k141_623_115 and k141_623_116)
   Rhea 25177, 25178; KEGG R01651; MetaNetX MNXR102172

7. 2-oxoisovalerate dehydrogenase (acylating; 3-methyl-2-oxobutanoate), EC 1.2.1.25
   3-Methyl-2-oxobutanoate + Coenzyme A + Nicotinamide adenine dinucleotide → CO2 + Isobutyryl-CoA + Nicotinamide adenine dinucleotide - reduced  (cytosol)
   Genes: k141_623_115 or (k141_623_113 and k141_623_114 and k141_623_115) or (k141_623_113 and k141_623_115 and k141_623_116) or (k141_623_114 and k141_623_115 and k141_623_116) or (k141_623_113 and k141_623_114 and k141_623_115 and k141_623_116)
   Rhea 13997, 13998; KEGG R01210; MetaNetX MNXR102173

8. 2-oxoisovalerate dehydrogenase (acylating; 3-methyl-2-oxopentanoate), EC 1.2.1.25
   (S)-3-Methyl-2-oxopentanoate + Coenzyme A + Nicotinamide adenine dinucleotide → 2-Methylbutanoyl-CoA + CO2 + Nicotinamide adenine dinucleotide - reduced  (cytosol)
   Genes: k141_623_115 or (k141_623_113 and k141_623_114 and k141_623_115) or (k141_623_113 and k141_623_115 and k141_623_116) or (k141_623_114 and k141_623_115 and k141_623_116) or (k141_623_113 and k141_623_114 and k141_623_115 and k141_623_116)
   Rhea 30907, 30908; MetaNetX MNXR102174

Subsystem: Valine, leucine and isoleucine degradation